One subsystem of 1768.39 (emmamglass/ProbioticsAndWomensHealth), a genome-scale metabolic model of Mycobacterium kansasii: 38 reactions and 62 genes.
The model file names no subsystems; reactions are grouped by the subsystem or pathway that their identifiers have in BiGG, VMH, KEGG or MetaCyc, so a group may be only a fragment of its pathway.
Identifiers like mkn:MKAN_26525 are KEGG genes, often of other species, which seem to stand in for this genome's matching genes.

reaction | equation | compartment | EC | gene rule | PMID
ARGDC | L-Arginine + H+ ⇌ Agmatine + CO2 | cytosol | 4.1.1.19 | mkn:MKAN_26525 or mkn:MKAN_24395 | -
Agmatinase | H2O + Agmatine → Urea + Putrescine | cytosol | 3.5.3.11 | mkn:MKAN_00455 | -
putrescine:pyruvate aminotransferase | Pyruvate + Putrescine ⇌ L-Alanine + 4-Aminobutanal | cytosol | 2.6.1.-, 2.6.1.113, 2.6.1.29 | rca:Rcas_1032 | -
4-Aminobutyraldehyde:NAD+ oxidoreductase | 4-Aminobutanal + H2O + NADP ⇌ GABA + NADPH + 2 H+ | cytosol | 1.2.1.3 | mkn:MKAN_20970 or mkn:MKAN_22845 or mkn:MKAN_11260 or mkn:MKAN_16070 or mkn:MKAN_16665 or mkn:MKAN_07650 or mkn:MKAN_07165 or mkn:MKAN_09825 or mkn:MKAN_05790 or mfj:MFLOJ_55470 or mxe:MYXE_01740 | -
1-pyrroline dehydrogenase | H2O + NAD + 4-Aminobutanal ⇌ NADH + 2 H+ + GABA | cytosol | 1.2.1.-, 1.2.1.19, 1.2.1.3 | mkn:MKAN_20970 or mkn:MKAN_22845 or mkn:MKAN_11260 or mkn:MKAN_16070 or mkn:MKAN_16665 or mkn:MKAN_07650 or mkn:MKAN_07165 or mkn:MKAN_09825 or mkn:MKAN_05790 or mfj:MFLOJ_55470 or mxe:MYXE_01740 | -
cis-4-Hydroxy-D-proline:oxygen oxidoreductase (deaminating) | cis-4-Hydroxy-D-proline + O2 → 1-Pyrroline-4-hydroxy-2-carboxylate + H2O2 + H+ | cytosol | 1.4.3.3 | mkn:MKAN_00885 | -
N-Acetylputrescine:oxygen | N-Acetylputrescine + H2O + O2 → N4-Acetylaminobutanal + NH3 + H2O2 | cytosol | 1.4.3.4 | mfj:MFLOJ_41610 or mkn:MKAN_07765 or mkn:MKAN_03485 or mche:BB28_01660 or mkn:MKAN_22055 | -
N4-Acetylaminobutanal:NAD+ oxidoreductase | H2O + NAD + N4-Acetylaminobutanal ⇌ 4-Acetamidobutanoate + NADH + 2 H+ | cytosol | 1.2.1.3 | mkn:MKAN_20970 or mkn:MKAN_22845 or mkn:MKAN_11260 or mkn:MKAN_16070 or mkn:MKAN_16665 or mkn:MKAN_07650 or mkn:MKAN_07165 or mkn:MKAN_09825 or mkn:MKAN_05790 or mfj:MFLOJ_55470 or mxe:MYXE_01740 | -
L-erythro-4-Hydroxyglutamate:NAD+ oxidoreductase | 4-Hydroxy-L-glutamate + NADH + 2 H+ ⇌ L-4-Hydroxyglutamatesemialdehyde + H2O + NAD | cytosol | 1.5.1.12, 1.5.99.8 | slw:BRW62_04035 or mkn:MKAN_07200 | -
L-erythro-4-Hydroxyglutamate:2-oxoglutarate aminotransferase | (2S,4R)-2-amino-4-hydroxypentanedioate + 2-Oxoglutarate ⇌ (2R)-2-hydroxy-4-oxopentanedioate + L-Glutamate | cytosol | 2.6.1.1, 2.6.1.23 | dge:Dgeo_1627 | -
ATP-L-glutamate 5-phosphotransferase | L-Glutamate + ATP ⇌ L-Glutamyl 5-phosphate + ADP | cytosol | 2.7.2.11 | mkn:MKAN_05320 | -
Glutamate-5-Semialdehyde Dehydrogenase, Glyoxysome | NADPH + H+ + L-Glutamyl 5-phosphate → NADP + Phosphate + L-Glutamate5-semialdehyde | cytosol | 1.2.1.41 | mkn:MKAN_05190 | -
L-Glutamate 5-semialdehyde:NAD+ oxidoreductase | L-Glutamate5-semialdehyde + H2O + NAD ⇌ NADH + L-Glutamate + 2 H+ | cytosol | 1.2.1.88, 1.5.1.12 | slw:BRW62_04035 or mkn:MKAN_07200 | -
Amino-Acid N-Acetyltransferase | Acetyl-CoA + L-Glutamate → CoA + H+ + N-Acetyl-L-glutamate | cytosol | 2.3.1.1 | mkn:MKAN_17980 or mkn:MKAN_28190 or mtu:Rv2747 | -
ACETYLGLUTKIN-RXN | N-Acetyl-L-glutamate + ATP ⇌ n-acetylglutamyl-phosphate + ADP | cytosol | 2.7.2.8 | mkn:MKAN_28195 | -
N-Acetyl-G-Glutamyl-Phosphate Reductase, Irreversible, Mitochondrial | NADPH + H+ + n-acetylglutamyl-phosphate ⇌ 2-Acetamido-5-oxopentanoate + NADP + Phosphate | cytosol | 1.2.1.38 | mkn:MKAN_28185 | -
2-N-acetyl-L-ornithine:2-oxoglutarate 5-aminotransferase | 2-Oxoglutarate + N-Acetylornithine ⇌ L-Glutamate + 2-Acetamido-5-oxopentanoate | cytosol | 2.6.1.11 | mkn:MKAN_28200 | -
2-N-acetyl-L-ornithine:L-glutamate N-acetyltransferase | N-Acetylornithine + L-Glutamate ⇌ Ornithine + N-Acetyl-L-glutamate | cytosol | 2.3.1.35 | mkn:MKAN_28190 | -
L-Ornithine Ammonia-Lyase (Cyclizing; L-Proline-Forming) | Ornithine → L-Proline + NH3 | cytosol | 4.3.1.12 | car:cauri_1343 | -
Proline Racemase | L-Proline → D-Proline | cytosol | 5.1.1.4 | hdi:HDIA_0807 | -
D-Proline:oxygen oxidoreductase (deaminating) | D-Proline + O2 → 1-Pyrroline-2-carboxylate + H2O2 | cytosol | 1.4.3.3 | mkn:MKAN_00885 | -
5-Aminopentanoate:lipoate oxidoreductase (cyclizing) | (R)-Lipoic acid + 5-Aminopentanoate ⇌ Dihydrolipoate + D-Proline | cytosol | 1.21.4.1 | mkn:MKAN_08225 or mkn:MKAN_09165 or mmae:MMARE11_36480 or mkn:MKAN_03465 or mkn:MKAN_13500 or mdu:MDUV_00200 | -
1-pyrroline-5-carboxylate reductase | NADP + L-Proline ⇌ NADPH + 2 H+ + 1-Pyrroline-5-carboxylate | cytosol | 1.5.1.2 | mkn:MKAN_18415 | -
1-pyrroline-5-carboxylate reductase | NAD + L-Proline ⇌ NADH + 2 H+ + 1-Pyrroline-5-carboxylate | cytosol | 1.5.1.2 | mkn:MKAN_18415 | -
Carbamoyl-phosphate:L-ornithine carbamoyltransferase | Ornithine + Carbamoylphosphate → Citrulline + Phosphate + H+ | cytosol | 2.1.3.3 | mkn:MKAN_28205 | -
Ornithine Decarboxylase | Ornithine + H+ → CO2 + Putrescine | cytosol | 4.1.1.17 | mfj:MFLOJ_36390 | -
rxn05124 | gamma-L-Glutamylputrescine + H2O + O2 → gamma-glutamyl-gamma-butyraldehyde + NH3 + H2O2 | cytosol | 1.4.3.-, 1.4.3.M3 | met:M446_5527 | -
Creatinine iminohydrolase | Creatinine + H2O + H+ ⇌ N-Methylhydantoin + NH3 | cytosol | 3.5.4.1, 3.5.4.21 | mts:MTES_3600 or mhu:Mhun_2973 | -
Creatinine amidohydrolase | Creatinine + H2O ⇌ Creatine | cytosol | 3.5.2.10 | mkn:MKAN_19600 or mabb:MASS_4802 or mmin:MMIN_33800 | -
4-Guanidinobutanamide amidohydrolase | 4-Guanidinobutanamide + H2O → 4-Guanidinobutanoate + NH3 | cytosol | 3.5.1.4 | mkn:MKAN_11480 or mkn:MKAN_10420 or mkn:MKAN_06715 or lagg:B0E33_10030 or mkn:MKAN_04770 or mkn:MKAN_24340 or mkn:MKAN_10930 | -
1-Pyrroline-4-hydroxy-2-carboxylate aminohydrolase (decyclizing) | NH3 + 2,5-Dioxopentanoate → 1-Pyrroline-4-hydroxy-2-carboxylate + H2O + H+ | cytosol | 3.5.4.22 | kbs:EPA93_43780 | -
Urea-1-carboxylate amidohydrolase | Allophanate + H2O + 3 H+ → 2 CO2 + 2 NH3 | cytosol | 3.5.1.54 | acb:A1S_1269 or ndp:E2C04_14660 | -
AtPAO1 | H2O + O2 + Spermine → H2O2 + Spermidine + 3-Aminopropanal | cytosol | 1.5.3.16, 1.5.3.17 | mmi:MMAR_1387 | -
Polyamine:Oxygen Oxidoreductase (3-Aminopropanal Or 3-Acetamidopropanal-Forming) | H2O + O2 + Spermidine → H2O2 + Putrescine + 3-Aminopropanal | cytosol | 1.5.3.17 | mmi:MMAR_1387 | -
N-Carbamoylputrescine amidohydrolase | N-Carbamoylputrescine + H2O + 2 H+ → CO2 + NH3 + Putrescine | cytosol | 3.5.1.53 | msg:MSMEI_0431 | -
ARGININE-DEIMINASE-RXN | H2O + L-Arginine → NH3 + Citrulline | cytosol | 3.5.3.6 | mkn:MKAN_08630 | -
HPROa | trans-4-Hydroxy-L-proline + NAD ⇌ 3-Hydroxy-L-1-pyrroline-5-carboxylate + NADH + 2 H+ | cytosol | 1.5.1.2 | mkn:MKAN_18415 | -
L-hydroxyproline dehydrogenase (NADP) | NADP + trans-4-Hydroxy-L-proline ⇌ NADPH + 2 H+ + 3-Hydroxy-L-1-pyrroline-5-carboxylate | cytosol | 1.5.1.2 | mkn:MKAN_18415 | -

Subsystem: Arginine and proline metabolism